Fatty acid degradation in Tetrapisispora blattae (strain ATCC 34711 / CBS 6284 / DSM 70876 / NBRC 10599 / NRRL Y-10934 / UCD 77-7)
Subsystem of Path2Models BMID000000142127, a genome-scale metabolic model of Tetrapisispora blattae (strain ATCC 34711 / CBS 6284 / DSM 70876 / NBRC 10599 / NRRL Y-10934 / UCD 77-7). It holds 11 reactions and 10 genes.
The model assigns no subsystems; reactions are grouped by the KEGG pathway of their KEGG reaction, so a group may be only a fragment of its pathway. Arrows are two-way because the pipeline did not curate directions.

1. butanoyl-CoA:acetyl-CoA C-butanoyltransferase (MNXR343_i), EC 2.3.1.155, 2.3.1.16, 2.3.1.9
   CoA + 3-oxohexanoyl-CoA <-> acetyl-CoA(4-) + butanoyl-CoA  (intracellular)
   Genes: ERG10

2. Acetyl-CoA:acetyl-CoA C-acetyltransferase (MNXR341_i), EC 2.3.1.16, 2.3.1.9
   CoA + acetoacetyl-CoA(4-) <-> 2 acetyl-CoA(4-)  (intracellular)
   Genes: ERG10

3. Butanoyl-CoA:oxygen 2-oxidoreductase (MNXR54960_i), EC 1.3.3.6, 1.3.8.1, 1.3.8.7, 1.3.99.-, 1.3.99.2, 1.3.99.3
   H(+) + crotonoyl-CoA(4-) + FADH2 <-> H(+) + butanoyl-CoA + FAD  (intracellular)
   Genes: POX1

4. primary_alcohol:NAD+ oxidoreductase (MNXR5765_i), EC 1.1.1.1, 1.1.1.71
   H(+) + NADH(2-) + aldehyde <-> NAD(+) + a primary alcohol  (intracellular)
   Genes: SFA1 or TBLA0E03430 or TBLA0E03440 or ADH3

5. Palmitate:CoA ligase (AMP-forming) (MNXR2003_i), EC 6.2.1.12, 6.2.1.3
   diphosphate(3-) + AMP + palmitoyl-CoA <-> palmitate + CoA + ATP  (intracellular)
   Genes: FAA1 or TBLA0D00660 or FAA2

6. Hexanoyl-CoA:(acceptor) 2,3-oxidoreductase (MNXR54961_i), EC 1.3.3.6, 1.3.8.1, 1.3.8.7, 1.3.8.8, 1.3.99.-, 1.3.99.13, 1.3.99.2, 1.3.99.3
   H(+) + FADH2 + trans-hex-2-enoyl-CoA <-> H(+) + hexanoyl-CoA + FAD  (intracellular)
   Genes: POX1 or ETR1

7. Octanoyl-CoA:oxygen 2-oxidoreductase (MNXR54962_i), EC 1.3.3.6, 1.3.8.7, 1.3.8.8, 1.3.99.-, 1.3.99.13, 1.3.99.3
   H(+) + octanoyl-CoA(4-) + FAD <-> H(+) + FADH2 + trans-oct-2-enoyl-CoA  (intracellular)
   Genes: POX1 or ETR1

8. Decanoyl-CoA:(acceptor) 2,3-oxidoreductase (MNXR54963_i), EC 1.3.3.6, 1.3.8.7, 1.3.8.8, 1.3.99.-, 1.3.99.13, 1.3.99.3
   H(+) + FADH2 + trans-dec-2-enoyl-CoA <-> H(+) + decanoyl-CoA + FAD  (intracellular)
   Genes: POX1 or ETR1

9. Lauroyl-CoA:(acceptor) 2,3-oxidoreductase (MNXR54964_i), EC 1.3.3.6, 1.3.8.7, 1.3.8.8, 1.3.99.-, 1.3.99.13, 1.3.99.3
   H(+) + lauroyl-CoA(4-) + FAD <-> H(+) + FADH2 + trans-dodec-2-enoyl-CoA(4-)  (intracellular)
   Genes: POX1 or ETR1

10. Tetradecanoyl-CoA:(acceptor) 2,3-oxidoreductase (MNXR54965_i), EC 1.3.3.6, 1.3.8.7, 1.3.8.8, 1.3.8.9, 1.3.99.-, 1.3.99.13, 1.3.99.3
   H(+) + myristoyl-CoA(4-) + FAD <-> H(+) + FADH2 + trans-tetradec-2-enoyl-CoA  (intracellular)
   Genes: POX1 or ETR1

11. Palmitoyl-CoA:oxygen 2-oxidoreductase (MNXR54966_i), EC 1.3.3.6, 1.3.8.7, 1.3.8.8, 1.3.8.9, 1.3.99.-, 1.3.99.13, 1.3.99.3
   H(+) + palmitoyl-CoA + FAD <-> H(+) + FADH2 + (E)-hexadec-2-enoyl-CoA  (intracellular)
   Genes: POX1 or ETR1